1316414.3 (emmamglass/PATHGENN): Toluene degradation
Organism: Enterococcus sp. HSIEG1
4 reactions and 2 genes.
The model file names no subsystems; reactions are grouped by the subsystem or pathway that their identifiers have in BiGG, VMH, KEGG or MetaCyc, so a group may be only a fragment of its pathway.
Identifiers like bge:BC1002_4686 are KEGG genes, often of other species, which seem to stand in for this genome's matching genes.

1. 4-Methylmuconolactone lyase (decyclizing) (rxn03612_c), EC 5.5.1.1, 5.5.1.7
   4-Methylmuconolactone → H+ + 3-Methyl-cis,cis-muconate  (cytosol)
   Genes: bge:BC1002_4686

2. muconate cycloisomerase (rxn16091_c), EC 5.5.1.1
   3-Methyl-cis,cis-muconate + H+ ⇌ 3-Methylmuconolactone  (cytosol)
   Genes: bge:BC1002_4686

3. Dienelactone Hydrolase (rxn16084_c), EC 3.1.1.45
   2-Chloro-5-methyl-cis-dienelactone + H2O ⇌ 2-Chloro-5-methylmaleylacetate + H+  (cytosol)
   Genes: llu:AKJ09_01258

4. Dienelactone Hydrolase (rxn16082_c), EC 3.1.1.45
   3-Chloro-2-methylmaleylacetate + H+ → 3-Chloro-2-methyldienelactone + H2O  (cytosol)
   Genes: llu:AKJ09_01258